coenzyme A biosynthesis II (eukaryotic) in Veillonella sp. oral taxon 158 str. F0412
Subsystem of Generated by homology with MetaCyc database (JunGeng/Microbiota-D3), a genome-scale metabolic model of Veillonella sp. oral taxon 158 str. F0412. It holds 3 reactions and 3 genes.

1. phosphopantothenoylcysteine decarboxylase;4'-phosphopantothenoylcysteine decarboxylase, EC 4.1.1.36
   H+ + (R)-4'-phosphopantothenoyl-L-cysteine → CO2 + 4'-phosphopantetheine  (system)
   Genes: WP_009351490.1

2. 4'-phosphopantetheine adenylyltransferase;pantetheine-phosphate adenylyltransferase;4'-phosphopantotheine adenylyltransferase, EC 2.7.7.3
   ATP + 4'-phosphopantetheine + H+ → 3'-dephospho-CoA + diphosphate  (system)
   Genes: WP_009351506.1

3. dephospho-CoA kinase, EC 2.7.1.24
   ATP + 3'-dephospho-CoA → ADP + CoA + H+  (system)
   Genes: WP_009351824.1